tRNA charging in an organism or community that the file does not name
Subsystem of NA (lgerlin/xfas-metabolic-model), a genome-scale metabolic model of an organism or community that the file does not name. It holds 21 reactions and 20 genes.
The model file names no subsystems; reactions are grouped by the subsystem or pathway that their identifiers have in BiGG, VMH, KEGG or MetaCyc, so a group may be only a fragment of its pathway.

1. Methionyl-tRNA synthetase (METTRS), EC 6.1.1.10
   L_Methionine + ATP + tRNA Met -> AMP + Diphosphate + L Methionyl tRNA Met  (cytosol)
   Genes: XFCFBP8418_006950

2. Methionyl-tRNA formyltransferase (FMETTRS), EC 2.1.2.9
   10_Formyltetrahydrofolate + L Methionyl tRNA Met -> 5 6 7 8 Tetrahydrofolate + N Formylmethionyl tRNA + proton H  (cytosol)
   Genes: XFCFBP8418_009950

3. Glutaminyl-tRNA synthetase (GLNTRS), EC 6.1.1.18
   L_Glutamine + ATP + tRNA Gln -> AMP + Diphosphate + L Glutaminyl tRNA Gln  (cytosol)
   Genes: XFCFBP8418_004140

4. Glycyl-tRNA synthetase (GLYTRS), EC 6.1.1.14
   tRNA Gly + ATP + Glycine -> Diphosphate + AMP + Glycyl tRNA Gly  (cytosol)
   Genes: XFCFBP8418_000870

5. Tryptophanyl-tRNA synthetase (TRPTRS), EC 6.1.1.2
   ATP + tRNA Trp + L_Tryptophan -> Diphosphate + L Tryptophanyl tRNA Trp + AMP  (cytosol)
   Genes: XFCFBP8418_007540

6. Seryl-tRNA synthetase (SERTRS), EC 6.1.1.11
   ATP + L_Serine + tRNA Ser -> AMP + Diphosphate + L Seryl tRNA Ser  (cytosol)
   Genes: XFCFBP8418_020870

7. Prolyl-tRNA synthetase (PROTRS), EC 6.1.1.15
   ATP + L_Proline + tRNA Pro -> Diphosphate + AMP + L Prolyl tRNA Pro  (cytosol)
   Genes: XFCFBP8418_007370

8. Seryl-tRNA synthetase (selenocystein) (SERTRS2), EC 6.1.1.11
   tRNA SeCys + ATP + L_Serine -> L-Seryl-tRNA(Sec) + AMP + Diphosphate  (cytosol)
   Genes: XFCFBP8418_020870

9. Phenylalanyl-tRNA synthetase (PHETRS), EC 6.1.1.20
   ATP + tRNA Phe + L_Phenylalanine -> L Phenylalanyl tRNA Phe + AMP + Diphosphate  (cytosol)
   Genes: XFCFBP8418_011760

10. Lysyl-tRNA synthetase (LYSTRS), EC 6.1.1.6
   L_Lysine + ATP + tRNA Lys -> AMP + Diphosphate + L Lysine tRNA Lys  (cytosol)
   Genes: XFCFBP8418_023900

11. Threonyl-tRNA synthetase (THRTRS), EC 6.1.1.3
   ATP + L_Threonine + tRNA Thr -> AMP + Diphosphate + L Threonyl tRNA Thr  (cytosol)
   Genes: XFCFBP8418_011800

12. Alanyl-tRNA synthetase (ALATRS), EC 6.1.1.7
   tRNA Ala + ATP + L_Alanine -> L Alanyl tRNA Ala + Diphosphate + AMP  (cytosol)
   Genes: XFCFBP8418_015200

13. Arginyl-tRNA synthetase (ARGTRS), EC 6.1.1.19
   ATP + L_Arginine + tRNA Arg -> AMP + Diphosphate + L Arginyl tRNA Arg  (cytosol)
   Genes: XFCFBP8418_015410

14. Tyrosyl-tRNA synthetase (TYRTRS), EC 6.1.1.1
   ATP + L_Tyrosine + tRNA Tyr -> Diphosphate + L Tyrosyl tRNA Tyr + AMP  (cytosol)
   Genes: XFCFBP8418_015580

15. Histidyl-tRNA synthetase (HISTRS), EC 6.1.1.21
   L_Histidine + ATP + tRNA His -> L Histidyl tRNA His + Diphosphate + AMP  (cytosol)
   Genes: XFCFBP8418_020350

16. Aspartyl-tRNA synthetase (ASPTRS), EC 6.1.1.12, 6.1.1.23
   ATP + L_Aspartate + tRNA Asp -> Diphosphate + L Aspartyl tRNA Asp + AMP  (cytosol)
   Genes: XFCFBP8418_016880

17. Cysteinyl-tRNA synthetase (CYSTRS), EC 6.1.1.15, 6.1.1.16
   ATP + tRNA Cys + L_Cysteine -> AMP + Diphosphate + L Cysteinyl tRNA Cys  (cytosol)
   Genes: XFCFBP8418_025320

18. Asparaginyl-tRNA synthetase (ASNTRS), EC 6.1.1.22
   ATP + L_Asparagine + TRNA Asn C10H17O10PR2 -> AMP + Diphosphate + L Asparaginyl tRNA Asn  (cytosol)
   Genes: XFCFBP8418_012160

19. Valyl-tRNA synthetase (VALTRS), EC 6.1.1.9
   ATP + tRNA Val + L_Valine -> AMP + Diphosphate + L Valyl tRNA Val  (cytosol)
   Genes: XFCFBP8418_015270

20. Isoleucyl-tRNA synthetase (ILETRS), EC 6.1.1.5
   tRNA Ile + ATP + L_Isoleucine -> Diphosphate + L Isoleucyl tRNA Ile + AMP  (cytosol)
   Genes: XFCFBP8418_004680

21. Leucyl-tRNA synthetase (LEUTRS), EC 6.1.1.4
   ATP + L_Leucine + tRNA Leu -> L Leucyl tRNA Leu + AMP + Diphosphate  (cytosol)
   Genes: XFCFBP8418_019710